One subsystem of Eubacterium_rectale_M104_1_kbase_refined (hzauzqy/Exogenous-Nutrients), a genome-scale metabolic model of an organism or community that the file does not name: 4 reactions and 2 genes.

reaction | equation | compartment | EC | gene rule | PMID
Alanyl Aminopeptidase (Cys-Gly) | L-cysteinylglycine + H2O -> L-cysteine + Glycine | cytosol | 3.4.11.1, 3.4.11.2, 3.4.11.23 | Eubacterium_rectale_M104_1.fna_assembly.RAST.CDS.2479 or Eubacterium_rectale_M104_1.fna_assembly.RAST.CDS.2594 | -
Gamma-Glutamylcysteine Synthetase | ATP + L-cysteine + L-glutamate -> ADP + gamma-L-Glutamyl-L-cysteine + H+ + phosphate | cytosol | 6.3.2.2 | - | -
Glutathione Synthetase | ATP + gamma-L-Glutamyl-L-cysteine + Glycine -> ADP + Reduced glutathione + H+ + phosphate | cytosol | 6.3.2.3 | - | -
Gamma-glutamyltransferase | L-cysteinylglycine + L-glutamate -> Reduced glutathione + H2O | cytosol | - | - | -

Genes: Eubacterium_rectale_M104_1.fna_assembly.RAST.CDS.2479, Eubacterium_rectale_M104_1.fna_assembly.RAST.CDS.2594

Subsystem: Glutathione metabolism